52226.0 (lanl/friendlyNets): Valine, leucine and isoleucine biosynthesis
Organism: Mitsuokella multacida
10 reactions and 12 genes.
The model file names no subsystems; reactions are grouped by the subsystem or pathway that their identifiers have in BiGG, VMH, KEGG or MetaCyc, so a group may be only a fragment of its pathway.

1. acetyl-CoA:3-methyl-2-oxobutanoate C-acetyltransferase (thioester-hydrolysing, carboxymethyl-forming), EC 2.3.3.13, 4.1.3.12
   H2O + Acetyl-CoA + 3-Methyl-2-oxobutanoate → 2-Isopropylmalate + CoA + H+  (cytosol)
   Genes: WP_118176795.1

2. 2-Isopropylmalate hydro-lyase, EC 4.2.1.33
   2-Isopropylmalate ⇌ H2O + 2-Isopropylmaleate  (cytosol)
   Genes: ((WP_118174572.1 or WP_005839151.1) and (WP_118176451.1 or WP_118174574.1)) or WP_118174572.1 or WP_005839151.1 or WP_118176451.1 or WP_118174574.1

3. 3-Isopropylmalate hydro-lyase, EC 4.2.1.33
   3-Isopropylmalate ⇌ 2-Isopropylmaleate + H2O  (cytosol)
   Genes: ((WP_118174572.1 or WP_005839151.1) and (WP_118176451.1 or WP_118174574.1)) or WP_118174572.1 or WP_005839151.1 or WP_118176451.1 or WP_118174574.1

4. (R)-2,3-Dihydroxy-3-methylpentanoate:NADP+ oxidoreductase (isomerizing), EC 1.1.1.86
   2,3-Dihydroxy-3-methylvalerate + NADP ⇌ (R)-3-Hydroxy-3-methyl-2-oxopentanoate + NADPH + H+  (cytosol)
   Genes: WP_005839149.1

5. 3-Isopropylmalate:NAD+ oxidoreductase, EC 1.1.1.85
   NAD + 3-Isopropylmalate ⇌ 2-isopropyl-3-oxosuccinate + NADH + H+  (cytosol)
   Genes: WP_118176450.1

6. 2-Oxo-4-methyl-3-carboxypentanoate decarboxylation
   H+ + 2-isopropyl-3-oxosuccinate → CO2 + 4MOP  (cytosol)

7. (R)-2,3-Dihydroxy-3-methylpentanoate hydro-lyase, EC 4.2.1.9
   2,3-Dihydroxy-3-methylvalerate → H2O + 3MOP  (cytosol)
   Genes: WP_118174406.1

8. (2R,3S)-3-methylmalate:NAD+ oxidoreductase, EC 1.1.1.85
   NADH + CO2 + 2-Oxobutyrate ⇌ D-erythro-3-Methylmalate + NAD  (cytosol)
   Genes: WP_118176450.1

9. (R)-2,3-Dihydroxy-3-methylbutanoate:NADP+ oxidoreductase (isomerizing), EC 1.1.1.86
   NADP + 2,3-Dihydroxy-isovalerate ⇌ 2-Oxo-3-hydroxyisovalerate + NADPH + H+  (cytosol)
   Genes: WP_005839149.1

10. pyruvate:2-oxobutanoate acetaldehydetransferase (decarboxylating), EC 2.2.1.6
   Pyruvate + H+ + 2-Oxobutyrate → 2-Aceto-2-hydroxybutanoate + CO2  (cytosol)
   Genes: WP_118176570.1 or WP_118176449.1 or WP_118176571.1 or WP_005839148.1